One subsystem of AGORA2 Salmonella enterica subsp houtenae serovar 16 z4 z32 str RKS3027, a genome-scale metabolic model of Salmonella enterica subsp houtenae serovar 16 z4 z32 str RKS3027, version 2.01: 3 reactions and 1 gene.

reaction | equation | compartment | EC | gene rule | PMID
a-galactosidase (melibiose) | Water + Melibiose → D-Galactose + D-glucose | cytosol | 3.2.1.22 | D088_RS1000000990185 | -
a-galactosidase (stachyose) | Water + Stachyose ⇌ D-Galactose + Raffinose | cytosol | 3.2.1.22 | D088_RS1000000990185 | -
Raffinose galactohydrolase | Water + Raffinose → D-Galactose + Sucrose | cytosol | 3.2.1.22 | D088_RS1000000990185 | -

Subsystem: Plant polysaccharide degradation